One subsystem of 2702.455 (emmamglass/bacterialvaginosis_interactions), a genome-scale metabolic model of Gardnerella vaginalis: 5 reactions and 4 genes.
The model file names no subsystems; reactions are grouped by the subsystem or pathway that their identifiers have in BiGG, VMH, KEGG or MetaCyc, so a group may be only a fragment of its pathway.
Gene identifiers with a prefix, such as gvg:HMPREF0421_20443, appear to be sequence matches in KEGG and can belong to other species.

1. Dihydroneopterin Aldolase, EC 4.1.2.25
   Dihydroneopterin <=> Glycolaldehyde + 6-hydroxymethyl dihydropterin  (cytosol)
   Genes: gvg:HMPREF0421_20443

2. 2-amino-4-hydroxy-6-hydroxymethyldihydropteridine diphosphokinase, EC 2.7.6.3
   6-hydroxymethyl dihydropterin + ATP <=> 2-Amino-4-hydroxy-6-hydroxymethyl-7-8-dihydropteridinediphosphate + AMP + 2 H+  (cytosol)
   Genes: gvg:HMPREF0421_20443

3. Molybdenum Cofactor Biosynthesis Protein 1, EC 4.1.99.18
   GTP + H2O => 8-amino-2,12,12-trihydroxy-4,4a,5a,6,9,10,11,11a,12,12a-decahydro-[1,3,2]dioxaphosphinino[4',5':5,6]pyrano[3,2-g]pteridine 2-oxide + PPi + H+  (cytosol)
   Genes: mtuh:I917_06110

4. Aminodeoxychorismate Synthase, EC 2.6.1.85
   L-Glutamine + Chorismate <=> ADC + L-Glutamate  (cytosol)
   Genes: rha:RHA1_ro06665

5. 7,8-dihydrofolate synthetase, EC 6.3.2.12, 6.3.2.17
   Dihydropteroate + ATP + L-Glutamate => ADP + Phosphate + H+ + Dihydrofolate  (cytosol)
   Genes: gva:HMPREF0424_0464

Subsystem: Folate biosynthesis